Organism: Escherichia coli
Category: Metabolic

## Description
Phospholipids are membrane components in E. coli. The major phospholipids of E. coli are phosphatidylethanolamine, phosphatidylglycerol and cardiolipin. All phospholipids contain sn-glycerol-3-phosphate esterified with fatty acids at the sn-1 and sn-2 positions. The reaction starts from a glycerone phosphate (dihydroxyacetone phosphate) produced in glycolysis. The glycerone phosphate is transformed to a sn-glycerol 3-phosphate (glycerol 3 phosphate) by NADPH driven glycerol-3-phosphate dehydrogenase. Sn-glycerol 3-phosphate is transformed to a 1-acyl-sn-glycerol 3-phosphate(1-oleyl-2-lyso-phosphatidate , 1-palmitoylglycerol 3-phosphate , 1-stearoyl-sn-glycerol 3-phosphate). This can be achieve by a sn-glycerol-3-phosphate 1-0-acyltransferase that interacts either with a long-chain acyl-CoA or with an acyl-[acp]. The 1-acyl-sn-glycerol 3-phosphate is transformed into a 1,2-diacyl-sn-glycerol 3-phosphate through a 1-acylglycerol-3-phosphate O-acyltransferase. This compound is then converted into a CPD-diacylglycerol through a CTP (phosphatidate cytididyltransferase. CPD-diacylglycerol can be transformed either to a L-1-phosphatidylserine or a L-1-phosphatidylglycerol-phosphate through a phosphatidylserine synthase or a phosphatidylglycerophosphate synthase respectively. The L-1-phosphatidylserine transforms into L-1-phosphatidylethanolamine through a phosphatidylserine decarboxylase, o the other hand L-1-phosphatidylglycerol-phosphate gets transformed into a L-1-phosphatidyl-glycerol through a phosphatidylglycerophosphatase. These 2 products combines produce a cardiolipin and a ethanolamine. The L-1 phosphatidyl-glycerol can also interact with cardiolipin synthase resulting in a glycerol and a cardiolipin.

## References
PMID 26443744

Pathway: Phospholipid Biosynthesis CL(14:1(11Z)/15:0/15:0/22:1(11Z)) (PW758943)